Phenylalanine, tyrosine and tryptophan biosynthesis in Homo sapiens
Subsystem of blankName (saracardoso/Metabolic_Models), a genome-scale metabolic model of Homo sapiens. It holds 106 reactions and 109 genes.

- O2 + phenylalanine + tetrahydrobiopterin => dihydrobiopterin + H2O + tyrosine in the cytosol. MAR03940 (EC 1.14.16.1), encoded by PAH. PMID 3298976, 4074362. Closed in the default model.
- O2 + tetrahydrobiopterin + tyrosine => dihydrobiopterin + H2O + L-dopa in the cytosol. MAR06728 (EC 1.14.16.2), encoded by TH. Closed in the default model.
- L-dopa + SAM => 3-O-methyldopa + H+ + SAH in the cytosol. MAR06730 (EC 2.1.1.6), encoded by COMT or LRRC51 or TOMT. PMID 12075857. Closed in the default model.
- H+ + L-dopa => CO2 + dopamine in the cytosol. MAR06731 (EC 4.1.1.28), encoded by DDC.
- H2O + salsolinol <=> acetaldehyde + dopamine in the cytosol. MAR06734, no gene assigned. PMID 8891913, 10556560, 8891913, 10556560, 8891913, 10556560.
- 3-methoxytyramine + acetaldehyde => H2O + N-methylsalsolinol in the cytosol. MAR06765, no gene assigned. PMID 8891913, 10556560, 8891913, 8891913, 10556560, 10556560. Closed in the default model.
- H2O + salsolinol-1-carboxylate <=> dopamine + pyruvate in the cytosol. MAR06738, no gene assigned. PMID 10556560, 10556560, 8891914, 8891914, 8891914, 10556560.
- ascorbate + dopamine + O2 => dehydroascorbic acid + H2O + noradrenaline in the cytosol. MAR06741 (EC 1.14.17.1), encoded by DBH. Closed in the default model.
- 4,6,7-trihydroxy-1,2,3,4-tetrahydroisoquinoline + H2O <=> formaldehyde + noradrenaline in the cytosol. MAR06742, no gene assigned. PMID 8891913.
- noradrenaline + SAM => adrenaline + H+ + SAH in the cytosol. MAR06743 (EC 2.1.1.28), encoded by PNMT.
- adrenaline + H2O + O2 => 3,4-dihydroxymandelaldehyde + H2O2 + methylamine in the cytosol. MAR06745 (EC 1.4.3.4), encoded by MAOB or MAOA.
- 3,4-dihydroxymandelaldehyde + H2O + NAD+ => 3,4-dihydroxymandelate + 2 H+ + NADH in the cytosol. MAR06753 (EC 1.2.1.5), encoded by ALDH3B1 or ALDH3A1 or ALDH3B2 or ALDH1A3. PMID 10424772, 11958479, 3466164. Closed in the default model.
- 3,4-dihydroxymandelate + SAM => H+ + SAH + vanillylmandelate in the cytosol. MAR06755 (EC 2.1.1.6), encoded by COMT or LRRC51 or TOMT. Closed in the default model.
- 3,4-dihydroxymandelaldehyde + H2O + NADP+ => 3,4-dihydroxymandelate + 2 H+ + NADPH in the cytosol. MAR06754 (EC 1.2.1.5), encoded by ALDH3B1 or ALDH3A1 or ALDH3B2 or ALDH1A3. PMID 11790142, 12604221.
- 3,4-dihydroxymandelaldehyde + H+ + NADH <=> 3,4-dihydroxyphenylethyleneglycol + NAD+ in the cytosol. MAR06756 (EC 1.1.1.1), encoded by ADHFE1 or ADH6 or ADH1A or ADH7 or ADH1B or ADH5 or ADH4 or ADH1C.
- adrenaline + SAM => H+ + L-metanephrine + SAH in the cytosol. MAR06746 (EC 2.1.1.6), encoded by COMT or LRRC51 or TOMT.
- H2O + L-metanephrine + O2 => 3-methoxy-4-hydroxyphenylglycolaldehyde + H2O2 + methylamine in the cytosol. MAR06747 (EC 1.4.3.4), encoded by MAOB or MAOA. Closed in the default model.
- 3-methoxy-4-hydroxyphenylglycolaldehyde + H2O + NAD+ => 2 H+ + NADH + vanillylmandelate in the cytosol. MAR06748 (EC 1.2.1.5), encoded by ALDH3B1 or ALDH3A1 or ALDH3B2 or ALDH1A3. PMID 17379813, 18621017. Closed in the default model.
- 3-methoxy-4-hydroxyphenylglycolaldehyde + H2O + NADP+ => 2 H+ + NADPH + vanillylmandelate in the cytosol. MAR06749 (EC 1.2.1.5), encoded by ALDH3B1 or ALDH3A1 or ALDH3B2 or ALDH1A3. PMID 17379813, 18621017.
- noradrenaline + SAM => H+ + normetanephrine + SAH in the cytosol. MAR06750 (EC 2.1.1.6), encoded by COMT or LRRC51 or TOMT.
- H2O + normetanephrine + O2 => 3-methoxy-4-hydroxyphenylglycolaldehyde + H+ + H2O2 + NH3 in the cytosol. MAR06751 (EC 1.4.3.4), encoded by MAOB or MAOA.
- H2O + noradrenaline + O2 => 3,4-dihydroxymandelaldehyde + H+ + H2O2 + NH3 in the cytosol. MAR06752 (EC 1.4.3.4), encoded by MAOB or MAOA.
- dopamine + H2O + O2 => 3,4-dihydroxyphenylacetaldehyde + H+ + H2O2 + NH3 in the cytosol. MAR06758 (EC 1.4.3.4, 1.4.3.6, 1.4.3.21, 1.4.3.22), encoded by AOC1 or MAOB or AOC3 or AOC2 or MAOA.
- 3,4-dihydroxyphenylacetaldehyde + H2O + NAD+ => 3,4-dihydroxyphenylacetate + 2 H+ + NADH in the cytosol. MAR06760 (EC 1.2.1.5), encoded by ALDH3B1 or ALDH3A1 or ALDH3B2 or ALDH1A3. Closed in the default model.
- 3,4-dihydroxyphenylacetate + SAM => H+ + homovanillate + SAH in the cytosol. MAR06762 (EC 2.1.1.6), encoded by COMT or LRRC51 or TOMT.
- 3,4-dihydroxyphenylacetaldehyde + H2O + NADP+ => 3,4-dihydroxyphenylacetate + 2 H+ + NADPH in the cytosol. MAR06761 (EC 1.2.1.5), encoded by ALDH3B1 or ALDH3A1 or ALDH3B2 or ALDH1A3.
- dopamine + SAM => 3-methoxytyramine + H+ + SAH in the cytosol. MAR06763 (EC 2.1.1.6), encoded by COMT or LRRC51 or TOMT.
- 3-methoxytyramine + H2O + O2 => 3-methoxy-4-hydroxyphenylacetaldehyde + H+ + H2O2 + NH3 in the cytosol. MAR06764 (EC 1.4.3.4), encoded by MAOB or MAOA. Closed in the default model.
- 3-methoxy-4-hydroxyphenylacetaldehyde + H2O + NAD+ => 2 H+ + homovanillate + NADH in the cytosol. MAR06766 (EC 1.2.1.5), encoded by ALDH3B1 or ALDH3A1 or ALDH3B2 or ALDH1A3. PMID 17379813, 18621017. Closed in the default model.
- 3-methoxy-4-hydroxyphenylacetaldehyde + H2O + NADP+ => 2 H+ + homovanillate + NADPH in the cytosol. MAR06767 (EC 1.2.1.5), encoded by ALDH3B1 or ALDH3A1 or ALDH3B2 or ALDH1A3. PMID 1898068. Closed in the default model.
- dopamine + H2O2 => dopamine-O-quinone + 2 H2O in the cytosol. MAR06808 (EC 1.11.1.7), encoded by PRDX6 or EPX or PXDN or PXDNL or LPO. PMID 9164836. Closed in the default model.
- 5-S-glutathionyl-dopamine <=> dopamine-O-quinone + GSH in the cytosol. MAR06811 (EC 2.5.1.18), encoded by MGST1 or GSTO2 or GSTP1 or MGST2 or GSTT2 or GSTZ1 or GSTT2B or GSTM1 or GSTM5 or GSTM3 or MGST3 or GSTO1 or HPGDS or GSTM4 or GSTA4 or GSTA3 or GSTA5 or GSTK1 or GSTM2 or GSTA1 or GSTA2. PMID 9164836, 10903891.
- dopamine-O-quinone + H2O2 => dopaminochrome + H+ + 2 H2O in the cytosol. MAR06813 (EC 1.11.1.7, 1.11.1.8, 1.11.2.2), encoded by MPO or TPO or PRDX6 or EPX or LPO. Closed in the default model.
- dopaminochrome + H+ + NADPH <=> leukoaminochrome + NADP+ in the cytosol. MAR06817 (EC 1.6.5.5), encoded by CRYZ. PMID 9164836.
- 5-S-glutathionyl-L-dopa <=> GSH + L-dopaquinone in the cytosol. MAR06883 (EC 2.5.1.18), encoded by MGST1 or GSTO2 or GSTP1 or MGST2 or GSTT2 or GSTZ1 or GSTT2B or GSTM1 or GSTM5 or GSTM3 or MGST3 or GSTO1 or HPGDS or GSTM4 or GSTA4 or GSTA3 or GSTA5 or GSTK1 or GSTM2 or GSTA1 or GSTA2. PMID 10903891, 10903891, 10903891, 10903891.
- 2-carboxy-2,3-dihydro-5,6-dihydroxyindole + L-dopaquinone => L-dopa + L-dopachrome in the cytosol. MAR06876, no gene assigned. PMID 11744399. Closed in the default model.
- L-dopachrome => 5,6-dihydroxyindole-2-carboxylate in the cytosol. MAR06888 (EC 5.3.3.12), encoded by DCT. Closed in the default model.
- 2 H+ + O2 + tyrosine => H2O + L-dopa in the cytosol. MAR06729 (EC 1.14.18.1), encoded by TYR. Closed in the default model.
- AKG + tyrosine => 4-hydroxyphenylpyruvate + glutamate in the cytosol. MAR06768 (EC 2.6.1.1, 2.6.1.5, 2.6.1.57), encoded by GOT1 or GOT2 or TAT. PMID 15865, 3207426, 4396841, 7719646, 7999802.
- 4-hydroxyphenylpyruvate + O2 => CO2 + homogentisate in the cytosol. MAR06772 (EC 1.13.11.27), encoded by HPD. PMID 2014797, 3037254, 4627454. Closed in the default model.
- homogentisate + O2 => 4-maleylacetoacetate + H+ in the cytosol. MAR06774 (EC 1.13.11.5), encoded by HGD. PMID 7705358, 9244427.
- 4-maleylacetoacetate => fumarylacetoacetate in the cytosol. MAR06776 (EC 5.2.1.2), encoded by GSTZ1.
- fumarylacetoacetate + H2O => acetoacetate + fumarate + H+ in the cytosol. MAR06778 (EC 3.7.1.2), encoded by FAH. PMID 8364576.
- 4-hydroxyphenylpyruvate + H+ + NADH => 4-hydroxyphenyllactate + NAD+ in the cytosol. MAR06782 (EC 1.1.1.222, 1.1.1.237), no gene assigned. Closed in the default model.
- 4-hydroxyphenyllactate => 4-coumarate + H2O in the cytosol. MAR06783, no gene assigned.
- 4-coumarate + ATP + CoA => 4-coumaroyl-CoA + AMP + PPi in the cytosol. MAR06784 (EC 6.2.1.12), no gene assigned.
- 4-coumaroyl-CoA + CoA + H2O + NAD+ => 4-hydroxybenzoyl-CoA + acetyl-CoA + H+ + NADH in the cytosol. MAR06785, no gene assigned.
- 4-hydroxybenzoyl-CoA + H2O => 4-hydroxybenzoate + CoA + H+ in the cytosol. MAR06786 (EC 3.1.2.23), no gene assigned.
- 4-hydroxy-2-quinolinecarboxylic acid + glutamate + H2O <=> AKG + kynurenine in the cytosol. MAR04222 (EC 2.6.1.7), encoded by AADAT or KYAT3 or KYAT1. PMID 10756023, 10756023.
- 3-hydroxy-L-kynurenine + AKG => 4-(2-amino-3-hydroxyphenyl)-2,4-dioxobutanoate + glutamate in the cytosol. MAR04244 (EC 2.6.1.7), encoded by AADAT or KYAT3 or KYAT1. PMID 1017797. Closed in the default model.
- 4-(2-amino-3-hydroxyphenyl)-2,4-dioxobutanoate => H2O + xanthurenate in the cytosol. MAR04245, no gene assigned. PMID 18124509, 6027578. Closed in the default model.
- 3-hydroxy-L-kynurenine + AKG <=> glutamate + H2O + xanthurenate in the cytosol. MAR04246 (EC 2.6.1.7), encoded by AADAT or KYAT3 or KYAT1. PMID 10559215, 8908429.
- AKG + phenylalanine <=> glutamate + phenylpyruvate in the cytosol. MAR06725 (EC 2.6.1.1, 2.6.1.5, 2.6.1.57), encoded by GOT1 or GOT2 or TAT.
- O2 + phenylpyruvate => 2-hydroxyphenylacetate + CO2 in the cytosol. MAR06726 (EC 1.13.11.27), encoded by HPD.
- 3-hydroxy-L-kynurenine + H2O + NADP+ <=> H+ + kynurenine + NADPH + O2 in the cytosol. MAR04220 (EC 1.14.13.9), encoded by KMO.
- H2O + kynurenine => alanine + anthranilate + H+ in the cytosol. MAR04224 (EC 3.7.1.3), encoded by KYNU. PMID 12850267, 2243296, 2732805, 377059, 501446, 6027578, 6466295.
- 2 H+ + kynurenine + UDP-glucuronate => 3-hydroxykynurenine-O-beta-D-glucoside + UDP in the cytosol. MAR06720, no gene assigned.
- 3-hydroxykynurenine-O-beta-D-glucoside + NADH => 4-(2-amino-3-hydroxyphenyl)-4-oxobutanoic acid-O-glucoside + NAD+ + NH3 in the cytosol. MAR06721 (EC 3.5.4.-), no gene assigned. PMID 10409626.
- H2O + O2 + tyrosine => 4-hydroxyphenylpyruvate + H+ + H2O2 + NH3 in the cytosol. MAR06770 (EC 1.4.3.2), encoded by IL4I1. PMID 15865, 3207426, 4396841, 7719646, 7999802.
- H+ + tyrosine => CO2 + tyramine in the cytosol. MAR06787 (EC 4.1.1.28), encoded by DDC.
- H2O + O2 + tyramine => 4-hydroxyphenylacetaldehyde + H+ + H2O2 + NH3 in the cytosol. MAR06789 (EC 1.4.3.4, 1.4.3.21), encoded by AOC1 or MAOB or AOC3 or AOC2 or MAOA.
- 4-hydroxyphenylacetaldehyde + H2O + NAD+ => 4-hydroxyphenylacetate + 2 H+ + NADH in the cytosol. MAR06790 (EC 1.2.1.5), encoded by ALDH3B1 or ALDH3A1 or ALDH3B2 or ALDH1A3.
- 4-hydroxyphenylacetaldehyde + H2O + NADP+ => 4-hydroxyphenylacetate + 2 H+ + NADPH in the cytosol. MAR06791 (EC 1.2.1.5), encoded by ALDH3B1 or ALDH3A1 or ALDH3B2 or ALDH1A3. Closed in the default model.
- O2 + tyrosine => H2O + L-dopaquinone in the cytosol. MAR06874 (EC 1.14.18.1), encoded by TYR. Closed in the default model.
- O2 + tryptophan => L-formylkynurenine in the cytosol. MAR04214 (EC 1.13.11.11, 1.13.11.52), encoded by IDO1 or TDO2 or IDO2. PMID 10564724, 446865, 7514170. Closed in the default model.
- H2O + L-formylkynurenine => formate + H+ + kynurenine in the cytosol. MAR04216 (EC 3.5.1.49, 3.5.1.9), encoded by AFMID. Closed in the default model.
- H2O + L-formylkynurenine => alanine + formylanthranilate + H+ in the cytosol. MAR04218 (EC 3.7.1.3), encoded by KYNU. PMID 11354681, 162555, 17334708, 1772066. Closed in the default model.
- formylanthranilate + H2O => anthranilate + formate + H+ in the cytosol. MAR04219 (EC 3.5.1.9), encoded by AFMID. PMID 4140137, 4190298. Closed in the default model.
- 3-hydroxy-L-kynurenine + H2O => 3-hydroxyanthranilate + alanine in the cytosol. MAR04225 (EC 3.7.1.3), encoded by KYNU.
- 2-amino-3-carboxymuconate semialdehyde + H+ => 2-aminomuconate semialdehyde + CO2 in the cytosol. MAR04231 (EC 4.1.1.45), encoded by ACMSD. PMID 12140278.
- 2-aminomuconate semialdehyde <=> H+ + H2O + picolinic acid in the cytosol. MAR04232, no gene assigned. PMID 9291104.
- 2-aminomuconate semialdehyde + H2O + NAD+ => 2-aminomuconate + 2 H+ + NADH in the cytosol. MAR04233 (EC 1.2.1.32), no gene assigned. Closed in the default model.
- 2-aminomuconate + H2O + NADPH => 2-oxoadipate + NADP+ + NH3 in the cytosol. MAR04235 (EC 1.5.1.-), no gene assigned. Closed in the default model.
- glutaryl-CoA + H+ + ubiquinone => CO2 + crotonyl-CoA + ubiquinol in the mitochondria. MAR04242 (EC 1.3.8.6), encoded by GCDH. PMID 3081514.
- FAD + glutaryl-CoA + H+ => CO2 + crotonyl-CoA + FADH2 in the mitochondria. MAR04243 (EC 1.3.8.6), encoded by GCDH.
- H+ + tryptophan => CO2 + tryptamine in the cytosol. MAR06707 (EC 4.1.1.28), encoded by DDC.
- H2O + O2 + tryptamine => H+ + H2O2 + indole-3-acetaldehyde + NH3 in the cytosol. MAR06713 (EC 1.4.3.4, 1.4.3.22), encoded by AOC1 or MAOB or MAOA.
- H2O + indole-3-acetaldehyde + NAD+ => 2 H+ + indoleacetate + NADH in the cytosol. MAR06714 (EC 1.2.1.3), encoded by ALDH3A2 or ALDH2 or ALDH1B1 or ALDH9A1 or ALDH7A1.
- 5-hydroxy-L-tryptophan + O2 => 5-hydroxy-N-formylkynurenine in the cytosol. MAR06716 (EC 1.13.11.52), encoded by IDO1 or IDO2.
- 5-hydroxy-N-formylkynurenine + H2O => 5-hydroxykynurenine + formate + H+ in the cytosol. MAR06717 (EC 3.5.1.9), encoded by AFMID.
- 5-hydroxykynurenine + H+ => 5-hydroxykynurenamine + CO2 in the cytosol. MAR06718 (EC 4.1.1.28), encoded by DDC.
- 5-hydroxykynurenamine + O2 => 4,6-dihydroxyquinoline + H+ + H2O2 + NH3 in the cytosol. MAR06719 (EC 1.4.3.4), encoded by MAOB or MAOA.
- salsolinol + SAM => H+ + N-methylsalsolinol + SAH in the cytosol. MAR06736 (EC 2.1.1.6), encoded by COMT or LRRC51 or TOMT. PMID 10556560, 8891913, 10556560, 8891913, 10556560, 8891913, 10556560, 8891913. Closed in the default model.
- salsolinol-1-carboxylate => 1,2-dehydrosalsolinol + CO2 + 2 H+ in the cytosol. MAR06740 (EC 4.1.1.28), encoded by DDC. PMID 10556560, 8891913, 10556560, 8891913, 10556560, 8891913, 10556560, 8891913.
- 6,7-dihydroxy-1,2,3,4-tetrahydroisoquinoline + H2O => dopamine + formaldehyde in the cytosol. MAR06807, no gene assigned. PMID 8891913. Closed in the default model.
- 3,5-diiodo-L-thyronine + NADPH <=> 3-monoiodo-L-thyronine + iodide + NADP+ in the endoplasmic reticulum. MAR06849 (EC 1.97.1.10), encoded by DIO2 or DIO1.
- 3,5-diiodo-L-thyronine + iodide + NADP+ <=> NADPH + triiodothyronine in the endoplasmic reticulum. MAR06841 (EC 1.97.1.10), encoded by DIO2 or DIO1.
- 2-carboxy-2,3-dihydro-5,6-dihydroxyindole + H+ => L-dopaquinone in the cytosol. MAR06875, no gene assigned. PMID 11744399. Closed in the default model.
- 5-S-cysteinyldopa => cysteine + L-dopaquinone in the cytosol. MAR06877, no gene assigned. PMID 8931873, 8819121, 8819121, 8931873, 8819121, 8931873. Closed in the default model.
- O2 + phenylalanine => 2-phenylacetamide + CO2 + H2O in the cytosol. MAR07628 (EC 1.11.1.7), encoded by PRDX6 or EPX or PXDN or PXDNL or LPO.
- 2-phenylacetamide + H2O => H+ + NH3 + phenylacetate in the cytosol. MAR07756 (EC 3.5.1.4), encoded by FAAH2.
- ATP + CoA + phenylacetate => AMP + phenylacetyl-CoA + PPi in the cytosol. MAR08794, no gene assigned.
- glutamine + phenylacetyl-CoA => CoA + phenylacetylglutamine in the cytosol. MAR08795, no gene assigned.
- glycine + phenylacetyl-CoA => CoA + H+ + phenylacetylglycine in the cytosol. MAR08796 (EC 2.3.1.13), encoded by GLYAT. Closed in the default model.
- O2 + phenylalanine + tetrahydrobiopterin => 4alpha-hydroxytetrahydrobiopterin + tyrosine in the cytosol. MAR08539 (EC 1.14.16.1), encoded by PAH. Closed in the default model.
- 3,3-diiodo-L-thyronine + iodide + NADP+ => NADPH + triiodothyronine in the cytosol. MAR06826 (EC 1.97.1.10, 1.97.1.11), encoded by DIO3 or DIO2 or DIO1. Closed in the default model.
- iodide + NADP+ + triiodothyronine <=> NADPH + thyroxine in the cytosol. MAR06854 (EC 1.97.1.10), encoded by DIO2 or DIO1.
- 3,3-diiodo-L-thyronine + PAPS => 3,3-diiodo-L-thyronine-4-O-sulfate + H+ + PAP in the cytosol. MAR06829 (EC 2.8.2.-), encoded by NDST1 or UST or CHST10 or CHST8 or SULT4A1 or CHST5 or HS6ST1 or NDST4 or CHST4 or CHST7 or HS2ST1 or CHST9 or GAL3ST2 or NDST3 or NDST2 or HS6ST2 or SULT1B1 or CHST2 or GAL3ST3 or CHST6 or HS6ST3 or GAL3ST4 or SULT1C4 or SULT1C2. PMID 10199779, 9463486, 8767510, 11397879, 12039030. Closed in the default model.
- 3,3-diiodo-L-thyronine-4-O-sulfate + H2O => 3,3-diiodo-L-thyronine + H+ + sulfate in the cytosol. MAR06831 (EC 3.1.6.2), encoded by STS. PMID 8767510, 2765556, 7263841, 11861502, 3988241. Closed in the default model.
- 3,3-diiodo-L-thyronine + iodide + NADP+ => NADPH + reverse triiodthyronine in the cytosol. MAR06834 (EC 1.97.1.10), encoded by DIO2 or DIO1. Closed in the default model.
- PAPS + reverse triiodthyronine => 3,5,3-triiodothyronine-4-sulfate + H+ + PAP in the cytosol. MAR06838 (EC 2.8.2.-), encoded by SULT1B1 or SULT1C2. PMID 10199779, 9463486, 8767510, 11397879, 12039030. Closed in the default model.
- 3,5,3-triiodothyronine-4-sulfate + H2O => H+ + reverse triiodthyronine + sulfate in the cytosol. MAR06839 (EC 3.1.6.2), encoded by STS. PMID 3988241, 8767510, 2765556, 7263841, 11861502. Closed in the default model.
- 3,5-diiodo-L-thyronine + PAPS => 3,5-diiodo-L-thyronine-4-O-sulfate + H+ + PAP in the cytosol. MAR06844 (EC 2.8.2.-), encoded by SULT1B1 or SULT1C2. PMID 10199779, 9463486, 8767510, 11397879, 12039030. Closed in the default model.
- 3,5-diiodo-L-thyronine-4-O-sulfate + H2O => 3,5-diiodo-L-thyronine + H+ + sulfate in the cytosol. MAR06845 (EC 3.1.6.2), encoded by STS. PMID 3988241, 8767510, 2765556, 7263841, 11861502. Closed in the default model.
- 3-monoiodo-L-thyronine + PAPS => 3-monoiodo-L-thyronine-4-O-sulfate + H+ + PAP in the cytosol. MAR06850 (EC 2.8.2.-), encoded by SULT1B1 or SULT1C2. PMID 10199779, 9463486, 8767510, 11397879, 12039030. Closed in the default model.
- 3-monoiodo-L-thyronine-4-O-sulfate + H2O => 3-monoiodo-L-thyronine + H+ + sulfate in the cytosol. MAR06851 (EC 3.1.6.2), encoded by STS. PMID 3988241, 8767510, 2765556, 7263841, 11861502. Closed in the default model.